Benzoate degradation in Escherichia coli 541 1
Subsystem of AGORA2 Escherichia coli 541 1, a genome-scale metabolic model of Escherichia coli 541 1, version 2.01. It holds 3 reactions and 2 genes.

reaction | equation | compartment | EC | gene rule | PMID
3-oxoadipyl-CoA thiolase | CoA + 3-Oxoadipyl-CoA => Acetyl-CoA + Succinyl-CoA | cytosol | 2.3.1.174 | - | -
1,2-dihydrodihydroxybenzoate dehydrogenase | cis-1,2-dihydroxycyclohexa-3,5-diene-1-carboxylate + NAD+ => Catechol + CO2 + H+ + NADH | cytosol | 1.3.1.25 | WP_000347664.1 | -
benzoylformate carboxy-lyase | Benzoylformate + H+ <=> Benzaldehyde + CO2 | cytosol | - | EC5411_RS05255 | -

Genes: WP_000347664.1, EC5411_RS05255